One subsystem of Path2Models BMID000000142210, a genome-scale metabolic model of Pantoea ananatis (strain AJ13355): 1 reaction and 1 gene.
The model assigns no subsystems; reactions are grouped by the KEGG pathway of their KEGG reaction, so a group may be only a fragment of its pathway. Arrows are two-way because the pipeline did not curate directions.

- linoleate + 1-acylglycerophosphocholine <-> a 1,2-diacyl-sn-glycero-3-phosphocholine + H2O in the intracellular. Phosphatidylcholine 2-acylhydrolase (EC 3.1.1.4), encoded by PAJ_3336.

Subsystem: Linoleic acid metabolism